A KEGG organism pathway
Organism: Pseudoalteromonas sp. NC201 (Prokaryotes > Bacteria > other Gammaproteobacteria > Pseudoalteromonas)
Projected from a reference pathway through KEGG orthologs, so not all of it need apply to this organism.

## Reaction sequence 1
(1) L-Glutamate => N-Acetyl-L-glutamate. Acetyl-CoA + L-Glutamate <=> CoA + N-Acetyl-L-glutamate (R00259, EC 2.3.1.1). Catalysed by argininosuccinate lyase / amino-acid N-acetyltransferase: argH (PNC201_15705).
(2) N-Acetyl-L-glutamate => N-Acetyl-L-glutamate 5-phosphate. ATP + N-Acetyl-L-glutamate <=> ADP + N-Acetyl-L-glutamate 5-phosphate (R02649, EC 2.7.2.8). Catalysed by acetylglutamate kinase: argB (PNC201_15720).
(3) N-Acetyl-L-glutamate 5-phosphate => N-Acetyl-L-glutamate 5-semialdehyde. N-Acetyl-L-glutamate 5-semialdehyde + Orthophosphate + NADP+ <=> N-Acetyl-L-glutamate 5-phosphate + NADPH + H+ (R03443, EC 1.2.1.38). Catalysed by N-acetyl-gamma-glutamyl-phosphate reductase: argC (PNC201_15725).
(4) N-Acetyl-L-glutamate 5-semialdehyde => N-Acetylornithine. N-Acetylornithine + 2-Oxoglutarate <=> N-Acetyl-L-glutamate 5-semialdehyde + L-Glutamate (R02283, EC 2.6.1.11). Catalysed by acetylornithine/N-succinyldiaminopimelate aminotransferase: argD1 (PNC201_16100), argD2 (PNC201_18930).
(5) N-Acetylornithine => L-Ornithine. N-Acetylornithine + H2O <=> Acetate + L-Ornithine (R00669, EC 3.5.1.16). Catalysed by acetylornithine deacetylase: argE (PNC201_15730).

## Reaction sequence 2
(1) Carbamoyl phosphate + L-Ornithine => L-Citrulline. Carbamoyl phosphate + L-Ornithine <=> Orthophosphate + L-Citrulline (R01398, EC 2.1.3.3). Catalysed by ornithine carbamoyltransferase: argF (PNC201_15715).
(2) L-Citrulline + L-Aspartate => N-(L-Arginino)succinate. ATP + L-Citrulline + L-Aspartate <=> AMP + Diphosphate + N-(L-Arginino)succinate (R01954, EC 6.3.4.5). Catalysed by argininosuccinate synthase: argG (PNC201_15710).
(3) N-(L-Arginino)succinate => L-Arginine + Fumarate. N-(L-Arginino)succinate <=> Fumarate + L-Arginine (R01086, EC 4.3.2.1). Catalysed by argininosuccinate lyase / amino-acid N-acetyltransferase: argH.

## Further reactions
  N-Acetyl-L-citrulline => L-Citrulline. N-Acetyl-L-citrulline + H2O <=> Acetate + L-Citrulline (R09107, EC 3.5.1.16). Catalysed by acetylornithine deacetylase: argE.
  Ammonia => L-Glutamine. ATP + L-Glutamate + Ammonia <=> ADP + Orthophosphate + L-Glutamine (R00253, EC 6.3.1.2). Catalysed by glutamine synthetase: glnA (PNC201_00695).
  L-Glutamate <=> Ammonia. L-Glutamate + NAD+ + H2O <=> 2-Oxoglutarate + Ammonia + NADH + H+ (R00243, EC 1.4.1.2). Catalysed by glutamate dehydrogenase: gdhB (PNC201_07895).
  L-Glutamate <=> Ammonia. L-Glutamate + NADP+ + H2O <=> 2-Oxoglutarate + Ammonia + NADPH + H+ (R00248, EC 1.4.1.4). Catalysed by glutamate dehydrogenase (NADP+): rocG (PNC201_06595).
  L-Glutamine => Ammonia. L-Glutamine + H2O <=> L-Glutamate + Ammonia (R00256, EC 3.5.1.2). Catalysed by glutaminase: glsA2 (PNC201_14570).
  2-Oxoglutarate => L-Glutamate. L-Alanine + 2-Oxoglutarate <=> Pyruvate + L-Glutamate (R00258, EC 2.6.1.2). Catalysed by alanine-synthesizing transaminase: alaA (PNC201_07650).
  2-Oxoglutarate => L-Glutamate. L-Aspartate + 2-Oxoglutarate <=> Oxaloacetate + L-Glutamate (R00355, EC 2.6.1.1). Catalysed by aspartate aminotransferase: aspC2 (PNC201_21905); aspartate aminotransferase: aspC1 (PNC201_11680).

Name of this pathway: Arginine biosynthesis - Pseudoalteromonas sp. NC201
KEGG pathway psen00220
Class: Metabolism > Amino acid metabolism

## Modules complete in this genome
  Ornithine biosynthesis, glutamate => ornithine (M00028)
  Arginine biosynthesis, ornithine => arginine (M00844)
